One subsystem of C_difficile_630 (cumbof/muODE), a genome-scale metabolic model of an organism or community that the file does not name: 54 reactions and 8 genes.

1. sucrose glucohydrolase, EC 3.2.1.26, 3.2.1.48
   H2O + Sucrose → D-Glucose + D-Fructose  (cytosol)
   Genes: NC_009089_1_1868 or NC_009089_1_3202 or NC_009089_1_481 or NC_009089_1_902

2. ATP:D-glucose 6-phosphotransferase, EC 2.7.1.1, 2.7.1.2
   D-Glucose + ATP → H+ + ADP + D-glucose-6-phosphate  (cytosol)

3. alpha-D-Glucose 1-phosphate 1,6-phosphomutase, EC 5.4.2.2
   Glucose-1-phosphate ⇌ D-glucose-6-phosphate  (cytosol)
   Genes: NC_009089_1_1624 or NC_009089_1_2876

4. ITP:D-glucose 6-phosphotransferase, EC 2.7.1.1, 2.7.1.2
   D-Glucose + ITP → H+ + D-glucose-6-phosphate + IDP  (cytosol)

5. dATP:D-glucose 6-phosphotransferase, EC 2.7.1.1, 2.7.1.2
   D-Glucose + dATP → H+ + D-glucose-6-phosphate + dADP  (cytosol)

6. ATP:D-fructose 6-phosphotransferase, EC 2.7.1.4
   ATP + D-Fructose → H+ + ADP + D-fructose-6-phosphate  (cytosol)

7. ITP:D-fructose 6-phosphotransferase, EC 2.7.1.1, 2.7.1.2
   D-Fructose + ITP → H+ + IDP + D-fructose-6-phosphate  (cytosol)

8. dATP:D-fructose 6-phosphotransferase, EC 2.7.1.1, 2.7.1.2
   D-Fructose + dATP → H+ + D-fructose-6-phosphate + dADP  (cytosol)

9. ATP:D-fructose 6-phosphotransferase, EC 2.7.1.4
   ATP + D-Fructose → H+ + ADP + 6-O-phosphonato-beta-D-fructofuranose  (cytosol)

10. ITP:D-fructose 6-phosphotransferase, EC 2.7.1.1, 2.7.1.2
   D-Fructose + ITP → H+ + IDP + 6-O-phosphonato-beta-D-fructofuranose  (cytosol)

11. dATP:D-fructose 6-phosphotransferase, EC 2.7.1.1, 2.7.1.2
   D-Fructose + dATP → H+ + dADP + 6-O-phosphonato-beta-D-fructofuranose  (cytosol)

12. D-Ribose 1,5-phosphomutase, EC 5.4.2.7
   Ribose 1-phosphate ⇌ ribose-5-phosphate  (cytosol)
   Genes: NC_009089_1_1255 or NC_009089_1_1624 or NC_009089_1_2876

13. ATP:D-mannose 6-phosphotransferase, EC 2.7.1.1, 2.7.1.2
   ATP + D-Mannose → H+ + ADP + D-mannose-6-phosphate  (cytosol)

14. ITP:D-mannose 6-phosphotransferase, EC 2.7.1.1, 2.7.1.2
   ITP + D-Mannose → H+ + IDP + D-mannose-6-phosphate  (cytosol)

15. dATP:D-mannose 6-phosphotransferase, EC 2.7.1.1, 2.7.1.2
   dATP + D-Mannose → H+ + D-mannose-6-phosphate + dADP  (cytosol)

16. ATP:D-glucosamine 6-phosphotransferase, EC 2.7.1.1, 2.7.1.2
   ATP + GLUM → H+ + ADP + D-Glucosamine phosphate  (cytosol)

17. ITP:D-glucosamine 6-phosphotransferase, EC 2.7.1.1, 2.7.1.2
   ITP + GLUM → H+ + IDP + D-Glucosamine phosphate  (cytosol)

18. dATP:D-glucosamine 6-phosphotransferase, EC 2.7.1.1, 2.7.1.2
   dATP + GLUM → H+ + D-Glucosamine phosphate + dADP  (cytosol)

19. ATP:D-hexose 6-phosphotransferase, EC 2.7.1.1, 2.7.1.2
   ATP + D-Hexose → ADP + D-Hexose 6-phosphate  (cytosol)

20. ITP:D-hexose 6-phosphotransferase, EC 2.7.1.1, 2.7.1.2
   ITP + D-Hexose → IDP + D-Hexose 6-phosphate  (cytosol)

21. dATP:D-hexose 6-phosphotransferase, EC 2.7.1.1, 2.7.1.2
   dATP + D-Hexose → dADP + D-Hexose 6-phosphate  (cytosol)

22. ATP:D-hexose 6-phosphotransferase, EC 2.7.1.1, 2.7.1.2
   ATP + Sorbitol → H+ + ADP + Sorbitol 6-phosphate  (cytosol)

23. ITP:D-hexose 6-phosphotransferase, EC 2.7.1.1, 2.7.1.2
   ITP + Sorbitol → H+ + IDP + Sorbitol 6-phosphate  (cytosol)

24. dATP:D-hexose 6-phosphotransferase, EC 2.7.1.1, 2.7.1.2
   Sorbitol + dATP → H+ + dADP + Sorbitol 6-phosphate  (cytosol)

25. alpha-D-Hexose 1-phosphate 1,6-phosphomutase, EC 5.4.2.2
   alpha-D-Hexose 1-phosphate ⇌ alpha-D-Hexose 6-phosphate  (cytosol)
   Genes: NC_009089_1_1624 or NC_009089_1_2876

26. Maltodextrin glucosidase (maltotriose), EC 3.2.1.20
   H2O + Amylotriose → Maltose + D-Glucose  (cytosol)
   Genes: NC_009089_1_3202 or NC_009089_1_481 or NC_009089_1_902

27. maltose glucohydrolase, EC 3.2.1.20
   H2O + Maltose → 2 D-Glucose  (cytosol)
   Genes: NC_009089_1_3202 or NC_009089_1_481 or NC_009089_1_902

28. 1,4-alpha-D-Glucan:orthophosphate alpha-D-glucosyltransferase, EC 2.4.1.1
   Phosphate + Starch → Glucose-1-phosphate + Amylose  (cytosol)
   Genes: NC_009089_1_901

29. glycogen phosphorylase, EC 2.4.1.1
   Phosphate + branching glycogen ⇌ Glucose-1-phosphate + glycogen(n-1)branch  (cytosol)
   Genes: NC_009089_1_901

30. alpha-D-glucose 1,6-phosphomutase, EC 5.4.2.2
   Glucose-1-phosphate ⇌ beta-D-Glucose 6-phosphate  (cytosol)
   Genes: NC_009089_1_1624 or NC_009089_1_2876

31. Maltodextrin glucosidase (dextrin), EC 3.2.1.20
   5 H2O + Dextrin → 6 D-Glucose  (cytosol)
   Genes: NC_009089_1_3202 or NC_009089_1_481 or NC_009089_1_902

32. maltose glucohydrolase, EC 3.2.1.20
   H2O + alpha-Maltose → 2 ALPHA-D-GLUCOSE  (cytosol)
   Genes: NC_009089_1_3202 or NC_009089_1_481 or NC_009089_1_902

33. ITP:D-glucose 6-phosphotransferase, EC 2.7.1.1, 2.7.1.2
   ITP + ALPHA-D-GLUCOSE → H+ + IDP + 6-O-phosphonato-alpha-D-glucopyranose  (cytosol)

34. dATP:D-glucose 6-phosphotransferase, EC 2.7.1.1, 2.7.1.2
   dATP + ALPHA-D-GLUCOSE → H+ + dADP + 6-O-phosphonato-alpha-D-glucopyranose  (cytosol)

35. ATP:alpha-D-glucose 6-phosphotransferase, EC 2.7.1.1, 2.7.1.2
   ATP + ALPHA-D-GLUCOSE → H+ + ADP + 6-O-phosphonato-alpha-D-glucopyranose  (cytosol)

36. maltose glucohydrolase, EC 3.2.1.20
   H2O + beta-Maltose → 2 ALPHA-D-GLUCOSE  (cytosol)
   Genes: NC_009089_1_3202 or NC_009089_1_481 or NC_009089_1_902

37. sucrose glucohydrolase, EC 3.2.1.20
   H2O + Sucrose → beta-D-Glucose + D-Fructose  (cytosol)
   Genes: NC_009089_1_3202 or NC_009089_1_481 or NC_009089_1_902

38. ATP:beta-D-glucose 6-phosphotransferase, EC 2.7.1.1, 2.7.1.2
   beta-D-Glucose + ATP → H+ + ADP + beta-D-Glucose 6-phosphate  (cytosol)

39. ITP:D-glucose 6-phosphotransferase, EC 2.7.1.1, 2.7.1.2
   beta-D-Glucose + ITP → H+ + IDP + beta-D-Glucose 6-phosphate  (cytosol)

40. dATP:D-glucose 6-phosphotransferase, EC 2.7.1.1, 2.7.1.2
   beta-D-Glucose + dATP → H+ + dADP + beta-D-Glucose 6-phosphate  (cytosol)

41. sucrose glucohydrolase, EC 3.2.1.20
   H2O + Sucrose → D-Fructose + ALPHA-D-GLUCOSE  (cytosol)
   Genes: NC_009089_1_3202 or NC_009089_1_481 or NC_009089_1_902

42. D-Ribose 1,5-phosphomutase, EC 5.4.2.7
   Ribose 1-phosphate ⇌ alpha-D-Ribose 5-phosphate  (cytosol)
   Genes: NC_009089_1_1255 or NC_009089_1_1624 or NC_009089_1_2876

43. ATP:D-mannose 6-phosphotransferase, EC 2.7.1.1, 2.7.1.2
   ATP + ALPHA-D-MANNOSE → H+ + ADP + D-mannose-6-phosphate  (cytosol)

44. ATP:D-mannose 6-phosphotransferase, EC 2.7.1.1, 2.7.1.2
   ATP + beta-D-Mannose → H+ + ADP + D-mannose-6-phosphate  (cytosol)

45. ITP:D-mannose 6-phosphotransferase, EC 2.7.1.1, 2.7.1.2
   ITP + ALPHA-D-MANNOSE → H+ + IDP + D-mannose-6-phosphate  (cytosol)

46. ITP:D-mannose 6-phosphotransferase, EC 2.7.1.1, 2.7.1.2
   ITP + beta-D-Mannose → H+ + IDP + D-mannose-6-phosphate  (cytosol)

47. dATP:D-mannose 6-phosphotransferase, EC 2.7.1.1, 2.7.1.2
   dATP + ALPHA-D-MANNOSE → H+ + D-mannose-6-phosphate + dADP  (cytosol)

48. dATP:D-mannose 6-phosphotransferase, EC 2.7.1.1, 2.7.1.2
   dATP + beta-D-Mannose → H+ + D-mannose-6-phosphate + dADP  (cytosol)

49. ATP:D-glucosamine 6-phosphotransferase, EC 2.7.1.1, 2.7.1.2
   ATP + beta-D-Glucosamine → H+ + ADP + D-Glucosamine phosphate  (cytosol)

50. ITP:D-glucosamine 6-phosphotransferase, EC 2.7.1.1, 2.7.1.2
   ITP + beta-D-Glucosamine → H+ + IDP + D-Glucosamine phosphate  (cytosol)

51. dATP:D-glucosamine 6-phosphotransferase, EC 2.7.1.1, 2.7.1.2
   dATP + beta-D-Glucosamine → H+ + D-Glucosamine phosphate + dADP  (cytosol)

52. ATP:D-fructose 6-phosphotransferase, EC 2.7.1.4
   ATP + FRUCTOSE → H+ + ADP + 6-O-phosphonato-beta-D-fructofuranose  (cytosol)

53. R06185, EC 2.4.1.1
   Phosphate + Dextrin → Glucose-1-phosphate + Amylose  (cytosol)
   Genes: NC_009089_1_901

54. maltodextrin glucosidase, EC 3.2.1.20
   3 H2O + Maltodextrin → 4 D-Glucose  (cytosol)
   Genes: NC_009089_1_3202 or NC_009089_1_481 or NC_009089_1_902

Subsystem: glycogen degradation I